AGORA2 Escherichia coli P0305260 1: Unassigned
Organism: Escherichia coli P0305260 1
5 reactions and 3 genes.

1. Propanoate:CoA ligase (AMP-forming) irreversible
   ATP + proton + Propionate => Propinol adenylate + Diphosphate  (cytosol)
   Genes: ECP03052601_RS21545

2. Propinol Adenylate:Coa Ligase (AMP-Forming) Ec:6.2.1.17 Ec:6.2.1.1
   Propinol adenylate + Coenzyme A <=> AMP + proton + Propanoyl-CoA  (cytosol)
   Genes: ECP03052601_RS21545

3. ATP:(R)-Glycerate 3-Phosphotransferase Ec:2.7.1.31
   ATP + D-glycerate => 3-Phospho-D-glycerate + ADP + proton  (cytosol)
   Genes: ECP03052601_RS02050

4. Isocitrate:NADP+ Oxidoreductase (Decarboxylating) Ec:1.1.1.42
   Isocitrate + Nicotinamide adenine dinucleotide phosphate <=> oxalatosuccinate(3-) + proton + Nicotinamide adenine dinucleotide phosphate - reduced  (cytosol)
   Genes: ECP03052601_RS05735

5. Oxalosuccinate:NADP+ Oxidoreductase (Decarboxylating) Ec:1.1.1.42
   oxalatosuccinate(3-) + proton => 2-Oxoglutarate + Carbon dioxide  (cytosol)
   Genes: ECP03052601_RS05735

Genes: ECP03052601_RS05735, ECP03052601_RS21545, ECP03052601_RS02050